ROS detoxification in Staphylococcus aureus M0493
Subsystem of AGORA2 Staphylococcus aureus M0493, a genome-scale metabolic model of Staphylococcus aureus M0493, version 2.01. It holds 3 reactions and 8 genes.

- 2 proton + 2 superoxide -> Hydrogen peroxide + O2 in the cytosol. Superoxide Dismutase (EC 1.15.1.1), encoded by (B966_RS15720 or B966_RS08795) or (B966_RS15720 or B966_RS08795).
- Hydrogen peroxide + Reduced thioredoxin -> 2 Water + Oxidized thioredoxin in the cytosol. hydrogen peroxide reductase (thioredoxin) (EC 1.11.1.7), encoded by B966_RS07330 or B966_RS12080 or B966_RS12110 or B966_RS04435 or B966_RS13700.
- 2 Hydrogen peroxide -> 2 Water + O2 in the cytosol. Hydrogen-Peroxide:Hydrogen-Peroxide Oxidoreductase Ec:1.11.1.6, encoded by B966_RS14660.

Genes: B966_RS15720, B966_RS08795, B966_RS07330, B966_RS12080, B966_RS12110, B966_RS04435, B966_RS13700, B966_RS14660